Exchange and demand reactions in an organism or community that the file does not name
Subsystem of SRR9220487.asm1 (Gibbons-Lab/2021_microbiome_course_data), a genome-scale metabolic model of an organism or community that the file does not name. It holds 440 reactions.

Boundary reactions, cytosol, leaves the system: 2-Octaprenyl-6-hydroxyphenol; P-Cresol; Heme O C49H56FeN4O5; Lipoate (protein bound); Siroheme; 4-Hydroxy-benzyl alcohol.
Boundary reactions, extracellular space, both ways: (R)-Propane-1,2-diol; (S)-Propane-1,2-diol; 1,4-alpha-D-glucan; 1,5-Diaminopentane; 2',3'-Cyclic AMP; 2',3'-Cyclic CMP; 2',3'-Cyclic GMP; 2',3'-Cyclic UMP; 2,3-diaminopropionate; 2,5-diketo-D-gluconate; Meso-2,6-Diaminoheptanedioate; 2-Aminoethylphosphonate; 2-Dehydro-3-deoxy-D-gluconate; 2 Hydroxymethyl phenol; N 2 methyl 3 5 dinitrophenyl 4 methyl 3 5 dinitroaniline; D-Glycerate 2-phosphate; 3,4-Dihydroxyphenylacetaldehyde; N N bis 3 5 dinitrotolyl amine; 3 AMP; 3 CMP; Guanosine 3 phosphate; 3 Hydroxy 4 acetylthiobutanoic acid; 3-hydroxycinnamic acid; 3 Hydroxyphenylacetic acid C8H8O3; 3-(3-hydroxy-phenyl)propionate; 3-Methylbutanoic acid; 3-Oxoadipate; 3-Phospho-D-glycerate; 3 UMP; 4-Aminobutanoate; 4-aminobenzoyl-glutamate; 4-Amino-5-hydroxymethyl-2-methylpyrimidine; 4 Hydroxyphenylacetic acid C8H8O3; 4-Hydroxyphenylacetaldehyde; 4-Hydroxyphenylacetate; 4-Hydroxy-L-threonine; 5-Dehydro-D-gluconate; 5'-deoxyribose; 5-Methylthio-5-deoxy-D-ribulose 1-phosphate; 5-Methylthio-D-ribose; 6 Aminopenicillanic acid; 6 acetylthiohexanoic acid; L-alanine-D-glutamate-meso-2,6-diaminoheptanedioate-D-alanine; L-alanine-D-glutamate-meso-2,6-diaminoheptanedioate; L-alanine-D-glutamate; L-alanine-L-glutamate; Acetate; Acetoacetate; Acetaldehyde; N-Acetyl-D-galactosamine 1-phosphate; N-Acetyl-D-galactosamine; N-Acetyl-D-glucosamine 1-phosphate; N-Acetyl-D-glucosamine; N-Acetyl-D-mannosamine; N-Acetylmuramate; N-Acetylneuraminate; Cis-Aconitate; O-Acetyl-L-serine; R Acetoin; Adenine; Adenosine; Agmatine; Aminoimidazole-riboside; 2-Oxoglutarate; Beta-Alanine; Ala L asp L; Ala L glu L; Ala-L-Thr-L; D-Alanine; L-Alanine; Ala-Gln; Ala-His; Ala-Leu; D-Alanyl-D-alanine; L-alanylglycine; L alaninylhistidine; L alaninylleucine; L alaninylthreonine; L alaninyltryptophan; D-Allose; Allantoin; AMP; N-Acetyl-D-glucosamine(anhydrous)N-Acetylmuramic acid; D Arabinose; L-Arabinose; Arbutin; L-Arginine; L-Ascorbate; L-Asparagine; Arsenite; Arsenate; L-Aspartate; Butyrate (n-C4:0); Butanesulfonate; Butanesulfonate; Benzoate; Calcium; L-Carnosine; Cellobiose; Cys Gly; Choline; N,N'-diacetylchitobiose; Citrate; Chloride; CMP; CO2; Carbon monoxide; Co2+; Coprogen; Coprogen unloaded (no Fe(III)); Creatine cytosol; L-Carnitine; Cytosine; Crotonobetaine; Copper; Cu+; Hydrogen cyanide; Cyanate; D-Cysteine; L-Cysteine; Cytidine; Diacetylchitobiose; Deoxyadenosine; DAMP; Decanoate (n-C10:0); DCMP; Deoxycytidine; Dodecanoate (n-C12:0); DGMP; Deoxyguanosine; Dihydroxyacetone; DIMP C10H12N4O7P; Deoxyinosine; Dimethyl sulfide; Dimethyl sulfoxide; Dopamine; Deoxyribose; DTMP; DUMP; Deoxyuridine; 1-deoxy-D-xylulose; Enterochelin; Ethanolamine; Ethanesulfonate; Ethanesulfonate; Ethanol; D-Fructose 6-phosphate; Flavin adenine dinucleotide oxidized; Formaldehyde; Fe2+.
Boundary reactions, extracellular space, both ways: Iron (Fe3+); Fe(III)dicitrate; 2-3-dihydroxybenzoylserine trimer-Fe-III; Ferric 2,3-dihydroxybenzoylserine; Fe(III)hydroxamate; Fe(III)hydoxamate, unloaded; Ferrypyoverdine P putida KT2440 specific; Fe-enterobactin; Generic ferrioxamine-Fe-III; Ferroxamine minus Fe(3); FMN C17H19N4O9P; Folate; Formate; Formamide; D-Fructose; D-Fructuronate; L-Fucose; Fumarate; D-Glucose 1-phosphate; Sn-Glycero-3-phosphocholine; Sn-Glycero-3-phosphoethanolamine; Glycerophosphoglycerol; Sn-Glycero-3-phospho-1-inositol; Glycerophosphoserine; D-Glucose 6-phosphate; Alpha-D-Galactose 1-phosphate; Beta D-Galactose; D-Galactose; D Galactosamine C6H13NO5; D-Galactarate; D-Galactonate; L-Galactonate; D Galactarate; Galactitol; D-Galacturonate; D-Glucosamine 6-phosphate; D-Glucosamine; GDP; D-Glucose; Alpha D-glucose; D-Gluconate; D-Glucarate; D-Glucuronate 1-phosphate; D-Glucuronate; L-Glutamine; L-Glutamate; Beta-1,3/1,4-glucan (Barley, n=4, Glc beta1->3,4 Glc); Beta-1,3/1,4-glucan (Barley, n=6, Glc beta1->3,4 Glc); Gly asn L; Gly asp L; Gly-Cys; Glycine; Gly-Gln; Gly glu L; Gly-Leu; Gly-Met; Gly-Phe; Gly pro L C7H12N2O3; Gly-Tyr; D-Glyceraldehyde; Glycine betaine; Glycerol 2-phosphate; Glycerol 3-phosphate; (R)-Glycerate; Glycerol; Glycolate; L glycinylglutamine; L glycinylglutamate; Glycylglycine; Glycine-glycine-glutamine tripeptide; L Glycinylmethionine; Glycylphenylalanine; L glycinylserine; GMP; Guanosine; Oxidized glutathione; Reduced glutathione; GTP; Guanine; Hydrogen; Hydrogen peroxide; H2O; Hydrogen sulfide; H+; Bicarbonate; Hexadecanoate (n-C16:0); Hexadecenoate (n-C16:1); Hexanesulfonate; L-Histidine; L histidinylglycine; L histidinylhistidine; L-Homoserine; Heptanoate; Hydroquinone; Hexanoate (n-C6:0); Hypoxanthine; Isobutanol; Isocitrate; L-Idonate; L-Isoleucine; IMP; Indole 3 acetate; Indole; Myo-Inositol; Inosine; Isethionic acid; Iron bound extracellular staphyloferrin A; Iron bound extracellular staphyloferrin B; Isethionate; Potassium; D-Lactate; L-Lactate; Lactose; L-Leucine; Leucylleucine; Lipoate; Laminaribiose; Linoleic acid (all cis C18:2) n-6; L-Lysine; Lysine-glutamine-glycine tripeptide; L-Lyxose; M-Xylene; Alpha Methyl D glucoside; D-Malate; L-Malate; Maltose; Maltoheptaose; Maltohexaose; Maltopentaose; Maltotriose; Maltotetraose; D-Mannose 6-phosphate; D-Mannose; 2(alpha-D-Mannosyl)-D-glycerate; Beta Methylglucoside; Melibiose; Methanol; Met L ala L C8H16N2O3S; D-Methionine; L-Methionine; 1-O-methyl-Beta-D-glucuronate; L methionine R oxide; L Methionine S oxide; L-methionine-R-sulfoxide; L-Methionine Sulfoxide; Magnesium; Myo-Inositol hexakisphosphate; S-Methyl-L-methionine; Manganese; D-Mannitol.
Boundary reactions, extracellular space, both ways: Molybdate; Methanesulfonate; (2R,4S)-2-methyl-2,3,3,4-tetrahydroxytetrahydrofuran; Nitrous oxide; Nicotinate; Ammonium; NMN; Nitrite; Nitrate; Nitric oxide; Nonanoate; O2; Superoxide anion; Oxaloacetate; Octadecanoate (n-C18:0); Octadecenoate (n-C18:1); Octanoate (n-C8:0); D-Ornithine; L Ornithine; Ornithine; Orotate; P-methyltoluene; Phenylacetic acid; Phenylacetaldehyde; Phenylethyl alcohol; Phenethylamine; Penicillin G C16H18N2O4S; Pentanesulfonate; Phosphoenolpyruvate; L-Phenylalanine; 10 Phenyldecanoic acid; 7 Phenylheptanoic acid; 6 Phenylhexanoic acid; Protoheme; 9 Phenylnonanoic acid; 8 Phenyloctanoic acid; 5 phenylvaleric acid; Phosphate; (R)-Pantothenate; Propionate (n-C3:0); Propanal; Phosphonate; Diphosphate; Phenylpropanoate; Phosphonate; L-Proline; L-Prolinylglycine; Proline-histidine-glutamine tripeptide; O-Phospho-L-serine; Pseudouridine; Pentanoate; Putrescine; Petroselaidic acid; Pyridoxamine; Pyridoxal; Pyridoxine; Pyoverdine P putida specific; Pyruvate; Quinate; Alpha-D-Ribose 5-phosphate; Raffinose; D-Ribose; L-Rhamnose; N Ribosylnicotinamide; Sulfur; Salmochelin-S4; Salmochelin-S4-Fe-III; Salicin; D-Sorbitol; Selenate; D-Serine; L-Serine; Serine-glutamine-glycine tripeptide; Siroheme; Shikimate; Selenite; Sulfite; Sulfate; Spermidine; Staphyloferrin A; Staphyloferrin B; Succinate; Sucrose; Sulfoacetate; Sulfoacetate; D-Tagatose; D-tartrate; L-tartrate; Taurine; Thiocyanate; Tetrathionate; Tagatose; Thiamin; L-Threonine; L-Threonine O-3-phosphate; Thymine; Thymidine; Trimethylamine; Trimethylamine N-oxide; 2 4 6 Trinitrotoluene; Toluene; Trehalose; L-Tryptophan; Thiosulfate; Tetradecanoate (n-C14:0); Tetradecenoate (n-C14:1); Trithionate; Tyramine; L-Tyrosine; Phosphotyrosine; UDP-N-acetyl-D-glucosamine; Undecaprenyl diphosphate; Undecaprenyl phosphate; UDP-N-acetyl-D-galactosamine; UDPglucose; UDPgalactose; UDP-D-glucuronate; UMP; Uracil; Urate; Urea; Uridine; Vaccenic acid; D Valine; L-Valine; Xanthine; Xanthosine 5'-phosphate; Xanthosine; Xylotriose; D-Xylose; Xylan (4 backbone units, 1 glcur side chain); Xylobiose; L-Xylulose; Zinc.